Cardiolipin Biosynthesis CL(10:0/i-13:0/a-15:0/a-17:0) (SMP0603477)

Organism: Rattus norvegicus
Category: Metabolite Pathway / Metabolic
Propagated by homology from SMP0180819

Summary:
Cardiolipin (CL) is an important component of the inner mitochondrial membrane where it constitutes about 20% of the total lipid composition. It is essential for the optimal function of numerous enzymes that are involved in mitochondrial energy metabolism (Wikipedia). Cardiolipin biosynthesis occurs mainly in the mitochondria, but there also exists an alternative synthesis route for CDP-diacylglycerol that takes place in the endoplasmic reticulum. This second route may supplement this pathway. All membrane-localized enzymes are coloured dark green in the image. First, dihydroxyacetone phosphate (or glycerone phosphate) from glycolysis is used by the cytosolic enzyme glycerol-3-phosphate dehydrogenase [NAD(+)] to synthesize sn-glycerol 3-phosphate. Second, the mitochondrial outer membrane enzyme glycerol-3-phosphate acyltransferase esterifies an acyl-group to the sn-1 position of sn-glycerol 3-phosphate to form 1-acyl-sn-glycerol 3-phosphate (lysophosphatidic acid or LPA). Third, the enzyme 1-acyl-sn-glycerol-3-phosphate acyltransferase converts LPA into phosphatidic acid (PA or 1,2-diacyl-sn-glycerol 3-phosphate) by esterifying an acyl-group to the sn-2 position of the glycerol backbone. PA is then transferred to the inner mitochondrial membrane to continue cardiolipin synthesis. Fourth, magnesium-dependent phosphatidate cytidylyltransferase catalyzes the conversion of PA into CDP-diacylglycerol. Fifth, CDP-diacylglycerol--glycerol-3-phosphate 3-phosphatidyltransferase synthesizes phosphatidylglycerophosphate (PGP). Sixth, phosphatidylglycerophosphatase and protein-tyrosine phosphatase dephosphorylates PGP to form phosphatidylglycerol (PG). Last, cardiolipin synthase catalyzes the synthesis of cardiolipin by transferring a phosphatidyl group from a second CDP-diacylglycerol to PG. It requires a divalent metal cation cofactor.

References:
PMID 15057822, PMID 22673903, PMID 15489334, PMID 15632090